A KEGG organism pathway
Organism: Listeria monocytogenes EGD (serotype 1/2a) (Prokaryotes > Bacteria > Bacilli > Listeria)
Derived from the reference map by orthology, which does not show that the pathway is active here.

Reactions:
- L-Tyrosine <=> 3-(4-Hydroxyphenyl)pyruvate. L-Tyrosine + 2-Oxoglutarate <=> 3-(4-Hydroxyphenyl)pyruvate + L-Glutamate (R00734, EC 2.6.1.1, 2.6.1.9). Catalysed by aspartate aminotransferase: aspB (LMON_1965); histidinol-phosphate aminotransferase: hisC (LMON_1993).
- Prephenate => 3-(4-Hydroxyphenyl)pyruvate. Prephenate + NAD+ <=> 3-(4-Hydroxyphenyl)pyruvate + CO2 + NADH + H+ (R01728, EC 1.3.1.12). Catalysed by prephenate dehydrogenase: tyrA (LMON_1992).

This pathway is Novobiocin biosynthesis - Listeria monocytogenes EGD (serotype 1/2a).
KEGG pathway lmod00401
Class: Metabolism > Biosynthesis of other secondary metabolites
